Cardiolipin Biosynthesis CL(a-13:0/17:0/i-24:0/a-25:0) (SMP0664920)

Organism: Rattus norvegicus
Category: Metabolite Pathway / Metabolic
Propagated by homology from SMP0224409

Description
Cardiolipin (CL) is an important component of the inner mitochondrial membrane where it constitutes about 20% of the total lipid composition. It is essential for the optimal function of numerous enzymes that are involved in mitochondrial energy metabolism (Wikipedia). Cardiolipin biosynthesis occurs mainly in the mitochondria, but there also exists an alternative synthesis route for CDP-diacylglycerol that takes place in the endoplasmic reticulum. This second route may supplement this pathway. All membrane-localized enzymes are coloured dark green in the image. First, dihydroxyacetone phosphate (or glycerone phosphate) from glycolysis is used by the cytosolic enzyme glycerol-3-phosphate dehydrogenase [NAD(+)] to synthesize sn-glycerol 3-phosphate. Second, the mitochondrial outer membrane enzyme glycerol-3-phosphate acyltransferase esterifies an acyl-group to the sn-1 position of sn-glycerol 3-phosphate to form 1-acyl-sn-glycerol 3-phosphate (lysophosphatidic acid or LPA). Third, the enzyme 1-acyl-sn-glycerol-3-phosphate acyltransferase converts LPA into phosphatidic acid (PA or 1,2-diacyl-sn-glycerol 3-phosphate) by esterifying an acyl-group to the sn-2 position of the glycerol backbone. PA is then transferred to the inner mitochondrial membrane to continue cardiolipin synthesis. Fourth, magnesium-dependent phosphatidate cytidylyltransferase catalyzes the conversion of PA into CDP-diacylglycerol. Fifth, CDP-diacylglycerol--glycerol-3-phosphate 3-phosphatidyltransferase synthesizes phosphatidylglycerophosphate (PGP). Sixth, phosphatidylglycerophosphatase and protein-tyrosine phosphatase dephosphorylates PGP to form phosphatidylglycerol (PG). Last, cardiolipin synthase catalyzes the synthesis of cardiolipin by transferring a phosphatidyl group from a second CDP-diacylglycerol to PG. It requires a divalent metal cation cofactor.

References
PMID 15057822, PMID 22673903, PMID 15489334, PMID 15632090